Propanoate metabolism in Listeria monocytogenes serotype 4b str. 81-0558
Subsystem of 1196159.3 (emmamglass/PATHGENN), a genome-scale metabolic model of Listeria monocytogenes serotype 4b str. 81-0558. It holds 12 reactions and 26 genes.
The model file names no subsystems; reactions are grouped by the subsystem or pathway that their identifiers have in BiGG, VMH, KEGG or MetaCyc, so a group may be only a fragment of its pathway.
The model names genes by KEGG entries, such as lmog:BN389_11740. These are probably homologs, not this organism's own genes.

reaction | equation | compartment | EC | gene rule | PMID
Propane-1,2-Diol Hydro-Lyase | (2S)-propane-1,2-diol -> H2O + Propanal | cytosol | 4.2.1.28 | lmog:BN389_11740 or lmf:LMOf2365_1161 or cale:FDN13_09670 or lmf:LMOf2365_1162 | -
Propane-1,3-diol:NAD+ 1-oxidoreductase | NADH + H+ + Propanal <-> Optal + NAD | cytosol | 1.1.1.1, 1.1.1.202 | lmf:LMOf2365_1174 or lmf:LMOf2365_1181 or yel:LC20_02023 | -
ATP:propanoate phosphotransferase | Propionate + ATP <-> Propionyl phosphate + ADP | cytosol | 2.7.2.1, 2.7.2.15 | lmf:LMOf2365_1176 or achr:C2U31_11105 or lmol:LMOL312_1581 | -
PTAALT-RXN | Phosphate + Propionyl-CoA <-> CoA + Propionyl phosphate | cytosol | 2.3.1.-, 2.3.1.222, 2.3.1.8 | lia:JL58_06030 or lmf:LMOf2365_2135 or lmf:LMOf2365_1168 or rtg:NCTC13098_06494 | -
Lactoyl-Coa:Propanoate Coa-Transferase | Lactoyl-CoA + Propionate <-> Propionyl-CoA + L-Lactate | cytosol | 2.8.3.-, 2.8.3.1 | lmf:LMOf2365_2204 | -
2-Oxobutanoate formate lyase | 2-Oxobutyrate + CoA <-> Propionyl-CoA + Formate | cytosol | 2.3.1.-, 2.3.1.54 | lmo:lmo1917 or lmf:LMOf2365_1425 | -
Propionyladenylate:Coa Propionyltransferase | CoA + Propionyladenylate <-> AMP + H+ + Propionyl-CoA | cytosol | 6.2.1.1, 6.2.1.17 | lmf:LMOf2365_2700 or llm:llmg_0627 | -
Glycerone-Phosphate Phosphate-Lyase (Methylglyoxal-Forming) | Glycerone-phosphate -> Phosphate + 2-Oxopropanal | cytosol | 4.2.3.3 | lmo:lmo1906 | -
R02528 | NADPH + H+ + 2-Oxopropanal <-> Acetol + NADP | cytosol | 1.1.1.- | lmc:Lm4b_00580 | -
2-Hydroxybutyrate:NAD+ oxidoreductase | 2-Hydroxybutyrate + NAD <-> NADH + H+ + 2-Oxobutyrate | cytosol | 1.1.1.27 | tvu:AB849_006125 or lmf:LMOf2365_1553 or lmo:lmo0210 or lmf:LMOf2365_1691 | -
(2S,3R)-3-Hydroxybutane-1,2,3-tricarboxylate pyruvate-lyase | Methylisocitrate <-> Pyruvate + Succinate | cytosol | 4.1.3.30 | cio:CEQ15_06845 | -
ATP:propanoate adenyltransferase | ATP + Propionate -> Propionyladenylate + PPi | cytosol | 6.2.1.1, 6.2.1.17 | lmf:LMOf2365_2700 or llm:llmg_0627 | -